Geraniol degradation in Escherichia coli KTE26
Subsystem of AGORA2 Escherichia coli KTE26, a genome-scale metabolic model of Escherichia coli KTE26, version 2.01. It holds 4 reactions and 11 genes.

reaction | equation | compartment | EC | gene rule | PMID
GDPDPL: geranyl-diphosphate diphosphate-lyase [(3R)-linalool-forming] | Geranyl diphosphate + H2O <-> (3R)-Linalool + Diphosphate | cytosol | - | WEK_RS17525 or WP_001309396.1 | -
GRNLOR: geranial:NAD+ oxidoreductase | H2O + NAD+ + trans-Citral <-> Geranic acid + 2 H+ + NADH | cytosol | - | WP_001289182.1 or WP_000799946.1 or WEK_RS04520 | -
HMHOR: 3-hydroxy-5-methylhex-4-enoyl-CoA:NAD+ oxidoreductase | 3-Hydroxy-5-methylhex-4-enoyl-CoA + NAD+ <-> 5-Methyl-3-oxo-4-hexenoyl-CoA + H+ + NADH | cytosol | - | WEK_RS02255 or WEK_RS10250 | -
HMPGCOAAL: 3-hydroxy-3-(4-methylpent-3-en-1-yl)glutaryl-CoA acetate-lyase | 3-Hydroxy-3-(4-methylpent-3-en-1-yl)glutaryl-CoA <-> 7-Methyl-3-oxo-6-octenoyl-CoA + Acetate | cytosol | - | WEK_RS06915 or WEK_RS05450 or WP_000224714.1 or WP_001149834.1 | -